# Cardiolipin Biosynthesis CL(18:2(9Z,11Z)/18:2(9Z,11Z)/20:4(5Z,8Z,11Z,14Z)/18:2(9Z,12Z)) (SMP0294133)

Organism: Mus musculus
Category: Metabolite Pathway / Metabolic

## Summary
Cardiolipin (CL) is an important component of the inner mitochondrial membrane where it constitutes about 20% of the total lipid composition. It is essential for the optimal function of numerous enzymes that are involved in mitochondrial energy metabolism (Wikipedia). Cardiolipin biosynthesis occurs mainly in the mitochondria, but there also exists an alternative synthesis route for CDP-diacylglycerol that takes place in the endoplasmic reticulum. This second route may supplement this pathway. All membrane-localized enzymes are coloured dark green in the image. First, dihydroxyacetone phosphate (or glycerone phosphate) from glycolysis is used by the cytosolic enzyme glycerol-3-phosphate dehydrogenase [NAD(+)] to synthesize sn-glycerol 3-phosphate. Second, the mitochondrial outer membrane enzyme glycerol-3-phosphate acyltransferase esterifies an acyl-group to the sn-1 position of sn-glycerol 3-phosphate to form 1-acyl-sn-glycerol 3-phosphate (lysophosphatidic acid or LPA). Third, the enzyme 1-acyl-sn-glycerol-3-phosphate acyltransferase converts LPA into phosphatidic acid (PA or 1,2-diacyl-sn-glycerol 3-phosphate) by esterifying an acyl-group to the sn-2 position of the glycerol backbone. PA is then transferred to the inner mitochondrial membrane to continue cardiolipin synthesis. Fourth, magnesium-dependent phosphatidate cytidylyltransferase catalyzes the conversion of PA into CDP-diacylglycerol. Fifth, CDP-diacylglycerol--glycerol-3-phosphate 3-phosphatidyltransferase synthesizes phosphatidylglycerophosphate (PGP). Sixth, phosphatidylglycerophosphatase and protein-tyrosine phosphatase dephosphorylates PGP to form phosphatidylglycerol (PG). Last, cardiolipin synthase catalyzes the synthesis of cardiolipin by transferring a phosphatidyl group from a second CDP-diacylglycerol to PG. It requires a divalent metal cation cofactor.

## Reactions among these elements
1. Dihydroxyacetone phosphate + NADH => Glycerol 3-phosphate + NAD; catalysed by Glycerol-3-phosphate dehydrogenase [NAD(+)], cytoplasmic (Gpd1)

## Proteins
Glycerol-3-phosphate dehydrogenase [NAD(+)], cytoplasmic (Gpd1, P13707); Glycerol-3-phosphate dehydrogenase [NAD(+)], cytoplasmic (Gpd1, Q5DTS5); 1-Acyl-sn-glycerol-3-phosphate acyltransferase epsilon (Agpat5, Q9D1E8); 1-acyl-sn-glycerol-3-phosphate acyltransferase epsilon (Agpat5, Q8CGN6); Phosphatidate cytidylyltransferase 2 (Cds2, Q99L43); Phosphatidate cytidylyltransferase 2 (Cds2, Q6NSU1); CDP-diacylglycerol--glycerol-3-phosphate 3-phosphatidyltransferase, mitochondrial (Pgs1, Q8BHF7); CDP-diacylglycerol--glycerol-3-phosphate 3-phosphatidyltransferase, mitochondrial (Pgs1, Q8R4R7); Phosphatidylglycerophosphatase and protein-tyrosine phosphatase 1 (Ptpmt1, Q66GT5); Phosphatidylglycerophosphatase and protein-tyrosine phosphatase 1 (Ptpmt1, Q9D622); Glycerol-3-phosphate acyltransferase; Cardiolipin synthase

## Genes in the diagram
Gpam, Crls1

## Metabolites
(9Z,11Z)-Octadecadienoyl-CoA; CDP-DG(18:2(9Z,11Z)/18:2(9Z,11Z)); CDP-DG(20:4(5Z,8Z,11Z,14Z)/18:2(9Z,12Z)); Coenzyme A; Cytidine monophosphate; Cytidine triphosphate; Dihydroxyacetone phosphate; Glycerol 3-phosphate; Hydrogen Ion; NAD; NADH; PG(16:0/16:0); Phosphate; Pyrophosphate; Water

## References
PMID 3027100, PMID 3755721, PMID 3015943, PMID 1721057, PMID 16682971, PMID 16141072